ANDROGEN AND ESTROGEN SYNTHESIS AND METABOLISM in an organism or community that the file does not name
Subsystem of Skeletal Muscle ['T1(81414)'] (ACabbia/tissueModels-distance), a genome-scale metabolic model of an organism or community that the file does not name. It holds 18 reactions and 5 genes.
The model file names no subsystems; reactions are grouped by the subsystem or pathway that their identifiers have in BiGG, VMH, KEGG or MetaCyc, so a group may be only a fragment of its pathway.

1. RE1635 (RE1635M)
   17beta-estradiol-2,3-quinone + glutathionate(1-) ⇌ 2-hydroxy-17beta-estradiol-4-S-glutathione  (mitochondrion)
   Genes: HGNC:16906 or HGNC:4643 or HGNC:7061

2. RE1635 (RE1635R)
   17beta-estradiol-2,3-quinone + glutathionate(1-) ⇌ 2-hydroxy-17beta-estradiol-4-S-glutathione  (endoplasmic reticulum)
   Genes: HGNC:7061 or HGNC:7063 or HGNC:7064

3. RE1635 (RE1635X)
   17beta-estradiol-2,3-quinone + glutathionate(1-) ⇌ 2-hydroxy-17beta-estradiol-4-S-glutathione  (peroxisome)
   Genes: HGNC:16906

4. RE1815 (RE1815M)
   estrone-2,3-quinone + glutathionate(1-) ⇌ 2-hydroxyestrone-1-S-glutathione  (mitochondrion)
   Genes: HGNC:16906 or HGNC:4643 or HGNC:7061

5. RE1815 (RE1815R)
   estrone-2,3-quinone + glutathionate(1-) ⇌ 2-hydroxyestrone-1-S-glutathione  (endoplasmic reticulum)
   Genes: HGNC:7061 or HGNC:7063 or HGNC:7064

6. RE1815 (RE1815X)
   estrone-2,3-quinone + glutathionate(1-) ⇌ 2-hydroxyestrone-1-S-glutathione  (peroxisome)
   Genes: HGNC:16906

7. RE1816 (RE1816M)
   17beta-estradiol-3,4-quinone + glutathionate(1-) ⇌ 4-hydroxy-17beta-estradiol-2-S-glutathione  (mitochondrion)
   Genes: HGNC:16906 or HGNC:4643 or HGNC:7061

8. RE1816 (RE1816R)
   17beta-estradiol-3,4-quinone + glutathionate(1-) ⇌ 4-hydroxy-17beta-estradiol-2-S-glutathione  (endoplasmic reticulum)
   Genes: HGNC:7061 or HGNC:7063 or HGNC:7064

9. RE1816 (RE1816X)
   17beta-estradiol-3,4-quinone + glutathionate(1-) ⇌ 4-hydroxy-17beta-estradiol-2-S-glutathione  (peroxisome)
   Genes: HGNC:16906

10. RE1817 (RE1817M)
   estrone-3,4-quinone + glutathionate(1-) ⇌ 4-hydroxyestrone-2-S-glutathione  (mitochondrion)
   Genes: HGNC:16906 or HGNC:4643 or HGNC:7061

11. RE1817 (RE1817R)
   estrone-3,4-quinone + glutathionate(1-) ⇌ 4-hydroxyestrone-2-S-glutathione  (endoplasmic reticulum)
   Genes: HGNC:7061 or HGNC:7063 or HGNC:7064

12. RE1817 (RE1817X)
   estrone-3,4-quinone + glutathionate(1-) ⇌ 4-hydroxyestrone-2-S-glutathione  (peroxisome)
   Genes: HGNC:16906

13. RE2318 (RE2318M)
   17beta-estradiol-2,3-quinone + glutathionate(1-) ⇌ 2-hydroxy-17beta-estradiol-1-S-glutathione  (mitochondrion)
   Genes: HGNC:16906 or HGNC:4643 or HGNC:7061

14. RE2318 (RE2318R)
   17beta-estradiol-2,3-quinone + glutathionate(1-) ⇌ 2-hydroxy-17beta-estradiol-1-S-glutathione  (endoplasmic reticulum)
   Genes: HGNC:7061 or HGNC:7063 or HGNC:7064

15. RE2318 (RE2318X)
   17beta-estradiol-2,3-quinone + glutathionate(1-) ⇌ 2-hydroxy-17beta-estradiol-1-S-glutathione  (peroxisome)
   Genes: HGNC:16906

16. RE2319 (RE2319M)
   estrone-2,3-quinone + glutathionate(1-) ⇌ 2-hydroxyestrone-4-S-glutathione  (mitochondrion)
   Genes: HGNC:16906 or HGNC:4643 or HGNC:7061

17. RE2319 (RE2319R)
   estrone-2,3-quinone + glutathionate(1-) ⇌ 2-hydroxyestrone-4-S-glutathione  (endoplasmic reticulum)
   Genes: HGNC:7061 or HGNC:7063 or HGNC:7064

18. RE2319 (RE2319X)
   estrone-2,3-quinone + glutathionate(1-) ⇌ 2-hydroxyestrone-4-S-glutathione  (peroxisome)
   Genes: HGNC:16906